output_orthofinder_from_sf301 (PaulineGHG/aucomana): L-lysine biosynthesis III
Organism: an organism or community that the file does not name
5 reactions and 7 genes.

reaction | equation | compartment | EC | gene rule | PMID
ASPARTATE-SEMIALDEHYDE-DEHYDROGENASE-RXN: aspartate-semialdehyde dehydrogenase | NADP+ + L-aspartate 4-semialdehyde + phosphate ⇌ L-aspartyl-4-phosphate + NADPH + H+ | cytosol | - | EcHS_A3633 | -
ASPARTATEKIN-RXN: aspartokinase III | L-aspartate + ATP → L-aspartyl-4-phosphate + ADP | cytosol | - | (EcHS_A4174) or (EcHS_A0003) or (EcHS_A4263) | -
DIAMINOPIMDECARB-RXN: diaminopimelate decarboxylase | meso-diaminopimelate + H+ → L-lysine + CO2 | cytosol | - | EcHS_A2985 | -
DIHYDRODIPICSYN-RXN: dihydrodipicolinate synthase | pyruvate + L-aspartate 4-semialdehyde → (2S,4S)-4-hydroxy-2,3,4,5-tetrahydrodipicolinate + H2O + H+ | cytosol | - | EcHS_A2610 | -
RXN-14014: dihydrodipicolinate reductase | (2S,4S)-4-hydroxy-2,3,4,5-tetrahydrodipicolinate + NAD(P)H + H+ → (S)-2,3,4,5-tetrahydrodipicolinate + NAD(P)+ + H2O | cytosol | - | EcHS_A0033 | -

Genes: EcHS_A3633, EcHS_A4174, EcHS_A0003, EcHS_A4263, EcHS_A2985, EcHS_A2610, EcHS_A0033